AGORA2 Escherichia albertii KF1: Fatty acid oxidation
Organism: Escherichia albertii KF1
11 reactions and 10 genes.

1. acetyl-CoA C-acyltransferase (butanoyl-CoA) (r), EC 2.3.1.16
   Acetyl-CoA + Butanoyl-CoA <-> 3-Oxohexanoyl-CoA + Coenzyme A  (cytosol)
   Genes: (g.214925.CDS.3126 or g.214925.CDS.2060) or (g.214925.CDS.4562 or g.214925.CDS.3126 or g.214925.CDS.3750 or g.214925.CDS.2060)

2. acetyl-CoA C-acyltransferase (hexanoyl-CoA) (r), EC 2.3.1.16
   Acetyl-CoA + Hexanoyl-CoA (n-C6:0CoA) <-> 3-Oxooctanoyl-CoA + Coenzyme A  (cytosol)
   Genes: g.214925.CDS.2060 or g.214925.CDS.3126

3. acetyl-CoA C-acyltransferase (octanoyl-CoA) (r), EC 2.3.1.16
   Acetyl-CoA + Octanoyl-CoA (n-C8:0CoA) <-> 3-Oxodecanoyl-CoA + Coenzyme A  (cytosol)
   Genes: g.214925.CDS.2060 or g.214925.CDS.3126

4. acetyl-CoA C-acyltransferase (decanoyl-CoA) (r), EC 2.3.1.16
   Acetyl-CoA + Decanoyl-CoA (n-C10:0CoA) <-> 3-Oxododecanoyl-CoA + Coenzyme A  (cytosol)
   Genes: g.214925.CDS.3126 or g.214925.CDS.2060

5. acetyl-CoA C-acyltransferase (dodecanoyl-CoA) (r), EC 2.3.1.16
   Acetyl-CoA + Dodecanoyl-CoA (n-C12:0CoA) <-> 3-Oxotetradecanoyl-CoA + Coenzyme A  (cytosol)
   Genes: g.214925.CDS.3126 or g.214925.CDS.2060

6. acetyl-CoA C-acyltransferase (tetradecanoyl-CoA) (r), EC 2.3.1.16
   Acetyl-CoA + Tetradecanoyl-CoA (n-C14:0CoA) <-> 3-oxopalmitoyl-CoA(4-) + Coenzyme A  (cytosol)
   Genes: g.214925.CDS.3126 or g.214925.CDS.2060

7. Butyrobetainyl-CoA conversion to crotonobetainyl-CoA
   gamma-butyrobetainyl-CoA + Nicotinamide adenine dinucleotide <-> crotonobetainyl-CoA + proton + Nicotinamide adenine dinucleotide - reduced  (cytosol)

8. crotonobetainyl-CoA: carnitine CoA transferase, EC 2.8.3.21
   L-Carnitine + crotonobetainyl-CoA <-> L-Carnitinyl-CoA + crotonobetaine  (cytosol)
   Genes: g.214925.CDS.1410

9. fatty-acyl-ACP hydrolase, EC 3.1.2.21
   Water + Octanoyl-ACP (n-C8:0ACP) -> acyl carrier protein + proton + octanoate (n-C8:0)  (cytosol)
   Genes: g.214925.CDS.1193 or g.214925.CDS.4317

10. Acetyl Coenzyme A Acp Transacylase, EC 2.3.1.38
   acyl carrier protein + Acetyl-CoA <-> Acetyl-ACP + Coenzyme A  (cytosol)
   Genes: g.214925.CDS.299 and g.214925.CDS.800

11. Malonyl Coenzyme A-Acp Transacylase, EC 2.3.1.85
   acyl carrier protein + Malonyl-CoA <-> Coenzyme A + Malonyl-[acyl-carrier protein]  (cytosol)
   Genes: g.214925.CDS.296

Genes: g.214925.CDS.3126, g.214925.CDS.2060, g.214925.CDS.4562, g.214925.CDS.3750, g.214925.CDS.299, g.214925.CDS.800, g.214925.CDS.1410, g.214925.CDS.1193, g.214925.CDS.4317, g.214925.CDS.296